# Cardiolipin Biosynthesis CL(12:0/22:0/23:0/23:0) (SMP0191605)

Organism: Homo sapiens
Category: Metabolite Pathway / Metabolic

## Summary
Cardiolipin (CL) is an important component of the inner mitochondrial membrane where it constitutes about 20% of the total lipid composition. It is essential for the optimal function of numerous enzymes that are involved in mitochondrial energy metabolism (Wikipedia). Cardiolipin biosynthesis occurs mainly in the mitochondria, but there also exists an alternative synthesis route for CDP-diacylglycerol that takes place in the endoplasmic reticulum. This second route may supplement this pathway. All membrane-localized enzymes are coloured dark green in the image. First, dihydroxyacetone phosphate (or glycerone phosphate) from glycolysis is used by the cytosolic enzyme glycerol-3-phosphate dehydrogenase [NAD(+)] to synthesize sn-glycerol 3-phosphate. Second, the mitochondrial outer membrane enzyme glycerol-3-phosphate acyltransferase esterifies an acyl-group to the sn-1 position of sn-glycerol 3-phosphate to form 1-acyl-sn-glycerol 3-phosphate (lysophosphatidic acid or LPA). Third, the enzyme 1-acyl-sn-glycerol-3-phosphate acyltransferase converts LPA into phosphatidic acid (PA or 1,2-diacyl-sn-glycerol 3-phosphate) by esterifying an acyl-group to the sn-2 position of the glycerol backbone. PA is then transferred to the inner mitochondrial membrane to continue cardiolipin synthesis. Fourth, magnesium-dependent phosphatidate cytidylyltransferase catalyzes the conversion of PA into CDP-diacylglycerol. Fifth, CDP-diacylglycerol--glycerol-3-phosphate 3-phosphatidyltransferase synthesizes phosphatidylglycerophosphate (PGP). Sixth, phosphatidylglycerophosphatase and protein-tyrosine phosphatase dephosphorylates PGP to form phosphatidylglycerol (PG). Last, cardiolipin synthase catalyzes the synthesis of cardiolipin by transferring a phosphatidyl group from a second CDP-diacylglycerol to PG. It requires a divalent metal cation cofactor.

## References
PMID 16678169, PMID 21173190, PMID 22409430, PMID 18238778, PMID 16460752, PMID 24549054, PMID 7772607, PMID 14702039, PMID 17974005